Organism: Homo sapiens
Category: Metabolic

Summary
A triglyceride (TG, triacylglycerol, TAG, or triacylglyceride) is an ester derived from glycerol and three fatty acids. Triglycerides are the main constituents of body fat in humans and other animals, as well as vegetable fat. They are also present in the blood to enable the bidirectional transference of adipose fat and blood glucose from the liver, and are a major component of human skin oils. (Wikipedia) De novo biosynthesis of triglycerides is also known as the phosphatidic acid pathway, and it is mainly associated with the liver and adipose tissue. All membrane-localized enzymes are coloured dark green in the image. First, dihydroxyacetone phosphate (or glycerone phosphate) from glycolysis is used by the cytosolic enzyme glycerol-3-phosphate dehydrogenase [NAD(+)] to synthesize sn-glycerol 3-phosphate. Second, the mitochondrial outer membrane enzyme glycerol-3-phosphate acyltransferase esterifies an acyl-group to the sn-1 position of sn-glycerol 3-phosphate to form 1-acyl-sn-glycerol 3-phosphate (lysophosphatidic acid or LPA). The next three steps are localized to the endoplasmic reticulum membrane. The enzyme 1-acyl-sn-glycerol-3-phosphate acyltransferase converts LPA into phosphatidic acid (1,2-diacyl-sn-glycerol 3-phosphate) by esterifying an acyl-group to the sn-2 position of the glycerol backbone. Next, magnesium-dependent phosphatidate phosphatase catalyzes the conversion of phosphatidic acid into diacylglycerol. Last, the enzyme diacylglycerol O-acyltransferase synthesizes triacylglycerol from diacylglycerol and a fatty acyl-CoA.

Steps
1. NADH + Dihydroxyacetone phosphate + Hydrogen Ion => NAD + Glycerol 3-phosphate; catalysed by Glycerol-3-phosphate dehydrogenase [NAD(+)], cytoplasmic (GPD1)
2. Myristoleoyl-CoA + Glycerol 3-phosphate => Coenzyme A + LPA(14:1(9Z)/0:0); catalysed by Glycerol-3-phosphate acyltransferase 1, mitochondrial (GPAM)
3. alpha-Linolenoyl-CoA + LPA(14:1(9Z)/0:0) => Coenzyme A + PA(14:1(9Z)/18:3(9Z,12Z,15Z)); catalysed by 1-acyl-sn-glycerol-3-phosphate acyltransferase alpha (AGPAT1)
4. Water + PA(14:1(9Z)/18:3(9Z,12Z,15Z)) => DG(14:1(9Z)/18:3(9Z,12Z,15Z)/0:0) + Phosphate; catalysed by Phosphatidate phosphatase LPIN1 (LPIN1)
5. Docosahexaenoyl-CoA + DG(14:1(9Z)/18:3(9Z,12Z,15Z)/0:0) => Coenzyme A + TG(14:1(9Z)/18:3(9Z,12Z,15Z)/22:6(4Z,7Z,10Z,13Z,16Z,19Z)); catalysed by Diacylglycerol O-acyltransferase 1 (DGAT1)

Linked pathways
Glycolysis via Dihydroxyacetone phosphate

Proteins
Glycerol-3-phosphate acyltransferase 1, mitochondrial (GPAM, Q9HCL2); Glycerol-3-phosphate dehydrogenase [NAD(+)], cytoplasmic (GPD1, P21695); 1-acyl-sn-glycerol-3-phosphate acyltransferase alpha (AGPAT1, Q99943); Diacylglycerol O-acyltransferase 1 (DGAT1, O75907); Phosphatidate phosphatase LPIN1 (LPIN1, Q14693)

Metabolites
Coenzyme A; DG(14:1(9Z)/18:3(9Z,12Z,15Z)/0:0); Dihydroxyacetone phosphate; Docosahexaenoyl-CoA; Glycerol 3-phosphate; Hydrogen Ion; LPA(14:1(9Z)/0:0); Myristoleoyl-CoA; NAD; NADH; PA(14:1(9Z)/18:3(9Z,12Z,15Z)); Phosphate; TG(14:1(9Z)/18:3(9Z,12Z,15Z)/22:6(4Z,7Z,10Z,13Z,16Z,19Z)); Water; alpha-Linolenoyl-CoA

References
PMID 18238778, PMID 21873652, PMID 16214399, PMID 8944226, PMID 24549054, PMID 7772607, PMID 14702039, PMID 17974005

Pathway: De Novo Triacylglycerol Biosynthesis TG(14:1(9Z)/18:3(9Z,12Z,15Z)/22:6(4Z,7Z,10Z,13Z,16Z,19Z)) (SMP0021079, PW021954)